AGORA2 Escherichia coli KTE33: Fatty acid biosynthesis
Organism: Escherichia coli KTE33
3 reactions and 2 genes.

1. 3-Hydroxy-OPC4-CoA :NAD+ Oxidoreductase (HOPC4OR)
   3-Hydroxy-OPC4-CoA + Nicotinamide adenine dinucleotide <=> 3-Oxo-OPC4-CoA + proton + Nicotinamide adenine dinucleotide - reduced  (cytosol)
   Genes: WEW_RS12160 or WEW_RS14000

2. 3-Hydroxy-OPC6-CoA:NAD+ Oxidoreductase (HOPC6OR)
   3-Hydroxy-OPC6-CoA + Nicotinamide adenine dinucleotide <=> 3-Oxo-OPC6-CoA + proton + Nicotinamide adenine dinucleotide - reduced  (cytosol)
   Genes: WEW_RS14000 or WEW_RS12160

3. 3-Hydroxy-OPC8-CoA:NAD+ Oxidoreductase (HOPC8OR)
   3-Hydroxy-OPC8-CoA + Nicotinamide adenine dinucleotide <=> 3-Oxo-OPC8-CoA + proton + Nicotinamide adenine dinucleotide - reduced  (cytosol)
   Genes: WEW_RS14000 or WEW_RS12160

Genes: WEW_RS12160, WEW_RS14000